Nucleotide Salvage Pathway in an organism or community that the file does not name
Subsystem of iM1515_updated (IdunBurgos/SteadierCom-Case-Studies), a genome-scale metabolic model of an organism or community that the file does not name. It holds 150 reactions and 99 genes.
The model file names no subsystems; reactions are grouped by the subsystem or pathway that their identifiers have in BiGG, VMH, KEGG or MetaCyc, so a group may be only a fragment of its pathway.

1. Nucleoside diphosphatase  GDP (NDP3), EC 3.6.1.6, 3.6.1.5, 3.6.1.42
   GDP + H2O → GMP + H+ + Phosphate  (cytosol)
   Genes: nudJ or yibQ

2. 5'-nucleotidase (GMP) (NTD9), EC 3.1.3.5
   GMP + H2O → Guanosine + Phosphate  (cytosol)
   Genes: umpG or yrfG or yfdR or umpH

3. Purine-nucleoside phosphorylase (Guanosine) (PUNP3), EC 2.4.2.15, 2.4.2.1
   Guanosine + Phosphate ⇌ Guanine + Alpha-D-Ribose 1-phosphate  (cytosol)
   Genes: xapA or deoD

4. Guanine deaminase (GUAD), EC 3.5.4.3
   Guanine + H2O + H+ → Ammonium + Xanthine  (cytosol)
   Genes: guaD

5. Xanthine phosphoribosyltransferase (XPPT), EC 2.4.2.8, 2.4.2.22
   5-Phospho-alpha-D-ribose 1-diphosphate + Xanthine → Diphosphate + Xanthosine 5'-phosphate  (cytosol)
   Genes: gpt

6. 5'-nucleotidase (XMP) (NTD10), EC 3.1.3.5
   H2O + Xanthosine 5'-phosphate → Phosphate + Xanthosine  (cytosol)
   Genes: umpG

7. Purine-nucleoside phosphorylase (Xanthosine) (PUNP7), EC 2.4.2.1, 2.4.2.-
   Phosphate + Xanthosine ⇌ Alpha-D-Ribose 1-phosphate + Xanthine  (cytosol)
   Genes: xapA

8. Pyrimidine-nucleoside phosphorylase (uracil) (PYNP2r), EC 2.4.2.3, 2.4.2.2
   Phosphate + Uridine ⇌ Alpha-D-Ribose 1-phosphate + Uracil  (cytosol)
   Genes: udp

9. Purine-nucleoside phosphorylase (Adenosine) (PUNP1), EC 2.4.2.1
   Adenosine + Phosphate ⇌ Adenine + Alpha-D-Ribose 1-phosphate  (cytosol)
   Genes: deoD

10. Purine-nucleoside phosphorylase (Deoxyadenosine) (PUNP2), EC 2.4.2.1
   Deoxyadenosine + Phosphate ⇌ 2-Deoxy-D-ribose 1-phosphate + Adenine  (cytosol)
   Genes: deoD

11. Deoxyuridine phosphorylase (DURIPP), EC 2.4.2.3, 2.4.2.1, 2.4.2.4, 2.4.2.2
   Deoxyuridine + Phosphate ⇌ 2-Deoxy-D-ribose 1-phosphate + Uracil  (cytosol)
   Genes: deoA or deoD

12. Thymidine phosphorylase (TMDPP), EC 2.4.2.4, 2.4.2.2
   Phosphate + Thymidine ⇌ 2-Deoxy-D-ribose 1-phosphate + Thymine  (cytosol)
   Genes: deoA

13. Purine-nucleoside phosphorylase (Deoxyinosine) (PUNP6), EC 2.4.2.1, 2.4.2.4
   Deoxyinosine + Phosphate ⇌ 2-Deoxy-D-ribose 1-phosphate + Hypoxanthine  (cytosol)
   Genes: deoD or xapA

14. Purine-nucleoside phosphorylase (Deoxyguanosine) (PUNP4), EC 2.4.2.1, 2.4.2.4
   Deoxyguanosine + Phosphate ⇌ 2-Deoxy-D-ribose 1-phosphate + Guanine  (cytosol)
   Genes: xapA or deoD

15. Guanine phosphoribosyltransferase (GUAPRT), EC 2.4.2.8, 2.4.2.7, 2.4.2.22
   Guanine + 5-Phospho-alpha-D-ribose 1-diphosphate → GMP + Diphosphate  (cytosol)
   Genes: hpt or gpt

16. Guanylate kinase (GMP:ATP) (GK1), EC 2.7.4.8
   ATP + GMP ⇌ ADP + GDP  (cytosol)
   Genes: gmk

17. Hypoxanthine phosphoribosyltransferase (Hypoxanthine) (HXPRT), EC 2.4.2.8
   Hypoxanthine + 5-Phospho-alpha-D-ribose 1-diphosphate → IMP + Diphosphate  (cytosol)
   Genes: gpt or hpt

18. 5'-nucleotidase (IMP) (NTD11), EC 3.1.3.5, 3.1.3.99
   H2O + IMP → Inosine + Phosphate  (cytosol)
   Genes: umpG or yrfG

19. Purine-nucleoside phosphorylase (Inosine) (PUNP5), EC 2.4.2.15, 2.4.2.1
   Inosine + Phosphate ⇌ Hypoxanthine + Alpha-D-Ribose 1-phosphate  (cytosol)
   Genes: xapA or deoD

20. Hypoxanthine dehydrogenase (HXAND), EC 1.17.1.4
   H2O + Hypoxanthine + Nicotinamide adenine dinucleotide → H+ + Nicotinamide adenine dinucleotide - reduced + Xanthine  (cytosol)
   Genes: xdhA and xdhB and xdhC

21. Xanthine dehydrogenase (XAND), EC 1.17.1.4
   H2O + Nicotinamide adenine dinucleotide + Xanthine → H+ + Nicotinamide adenine dinucleotide - reduced + Urate  (cytosol)
   Genes: xdhA and xdhB and xdhC

22. Insosine kinase (INSK), EC 2.7.1.73
   ATP + Inosine → ADP + H+ + IMP  (cytosol)
   Genes: gsk

23. Inosine hydrolase (INSH), EC 3.2.2.8, 3.2.2.2, 3.2.2.1
   H2O + Inosine → Hypoxanthine + D-Ribose  (cytosol)
   Genes: rihC

24. Uracil phosphoribosyltransferase (UPPRT), EC 2.4.2.9
   5-Phospho-alpha-D-ribose 1-diphosphate + Uracil → Diphosphate + UMP  (cytosol)
   Genes: upp

25. 5'-nucleotidase (UMP) (NTD2), EC 3.1.3.5
   H2O + UMP → Phosphate + Uridine  (cytosol)
   Genes: umpG or yjjG or umpH

26. Uridine kinase  ATPUridine (URIK1), EC 2.7.1.48, 2.7.1.213
   ATP + Uridine → ADP + H+ + UMP  (cytosol)
   Genes: udk

27. UMP kinase (UMPK), EC 2.7.4.4, 2.7.4.22, 2.7.4.14
   ATP + UMP ⇌ ADP + UDP  (cytosol)
   Genes: cmk or pyrH

28. Uridine kinase (GTP:Uridine) (URIK2), EC 2.7.1.48
   GTP + Uridine → GDP + H+ + UMP  (cytosol)
   Genes: udk

29. Dihydrouracil dehydrogenase (NAD) (DURADx), EC 1.3.1.1
   5,6-dihydrouracil + Nicotinamide adenine dinucleotide ⇌ H+ + Nicotinamide adenine dinucleotide - reduced + Uracil  (cytosol)
   Genes: preA and preT

30. Pyrimidine oxygenase (PYROX)
   H+ + Nicotinamide adenine dinucleotide - reduced + O2 + Uracil → Nicotinamide adenine dinucleotide + Ureidoacrylate peracid  (cytosol)
   Genes: rutF and rutA

31. Peroxyureidoacrylate hydrolase (URACPAH), EC 3.5.1.110
   H2O + Ureidoacrylate peracid → Carbamate + H+ + Peroxyaminoacrylate  (cytosol)
   Genes: rutB

32. Carbamate deaminase (CBMD), EC 4.2.1.104, 3.5.1.110
   Carbamate + 2 H+ → CO2 + Ammonium  (cytosol)
   Genes: none (spontaneous)

33. Peroxyaminoacrylate reductase (POAACR)
   Nicotinamide adenine dinucleotide - reduced + Peroxyaminoacrylate → 3-Aminoacrylate + H2O + Nicotinamide adenine dinucleotide  (cytosol)
   Genes: rutC

34. 3-aminoacrylate hydrolase (3AMACHYD), EC 3.5.1.-
   3-Aminoacrylate + H2O + H+ → Malonate semialdehyde + Ammonium  (cytosol)
   Genes: rutD

35. Malonic semialdehyde reductase (MSAR), EC 1.1.1.298, 1.1.1.-
   H+ + Malonate semialdehyde + Nicotinamide adenine dinucleotide phosphate - reduced → 3-Hydroxypropanoate + Nicotinamide adenine dinucleotide phosphate  (cytosol)
   Genes: rutE or ydfG

36. Adenine phosphoribosyltransferase (ADPT), EC 2.4.2.8, 2.4.2.7
   Adenine + 5-Phospho-alpha-D-ribose 1-diphosphate → AMP + Diphosphate  (cytosol)
   Genes: apt

37. Adenine deaminase (ADD), EC 3.5.4.2
   Adenine + H2O + H+ → Hypoxanthine + Ammonium  (cytosol)
   Genes: adeD

38. Xanthosine hydrolase (XTSNH), EC 3.2.2.1
   H2O + Xanthosine → D-Ribose + Xanthine  (cytosol)
   Genes: rihC

39. Guanosine kinase (GSNK), EC 2.7.1.73
   ATP + Guanosine → ADP + GMP + H+  (cytosol)
   Genes: gsk

40. Nucleoside diphosphatase  UDP (NDP7), EC 3.6.1.6, 3.6.1.5, 3.1.3.2, 3.6.1.9
   H2O + UDP → H+ + Phosphate + UMP  (cytosol)
   Genes: yibQ

41. Nucleoside triphosphate pyrophosphorylase (gtp) (NTPP2), EC 3.6.1.8, 3.6.1.-, 3.6.1.9
   GTP + H2O → GMP + H+ + Diphosphate  (cytosol)
   Genes: mutT or mazG

42. Nucleoside triphosphate tripolyhydrolase (NTPTP2)
   GTP + H2O → Guanosine + Inorganic triphosphate  (cytosol)
   Genes: dgt

43. Ribonucleoside-diphosphate reductase (ADP) (RNDR1), EC 1.17.4.1
   ADP + Reduced thioredoxin → DADP + H2O + Oxidized thioredoxin  (cytosol)
   Genes: (trxC and nrdA and nrdB) or (trxA and nrdA and nrdB)

44. Nucleoside-diphosphate kinase (ATP:dADP) (NDPK8), EC 2.7.4.6
   ATP + DADP ⇌ ADP + DATP  (cytosol)
   Genes: adk or ndk

45. DATP amine hydrolysis (spontaneous) (DATPHs)
   DATP + H2O + H+ → DITP(4-) + Ammonium  (cytosol)
   Genes: none (spontaneous)

46. Nucleoside triphosphate pyrophosphorylase (ditp) (NTPP10), EC 3.6.1.66, 3.6.1.-
   DITP(4-) + H2O → DIMP C10H12N4O7P + H+ + Diphosphate  (cytosol)
   Genes: rdgB

47. 5'-nucleotidase (dIMP) (NTD12)
   DIMP C10H12N4O7P + H2O → Deoxyinosine + Phosphate  (cytosol)
   Genes: umpG or yfbR or yrfG or yfdR

48. Nucleoside-triphosphatase (dITP) (NTP11)
   DITP(4-) + H2O → DIDP; 2'-deoxyinosine-5'-diphosphate(3-) + H+ + Phosphate  (cytosol)
   Genes: yjjX

49. Nucleoside triphosphate pyrophosphorylase (datp) (NTPP5), EC 3.6.1.19, 3.6.1.9
   DATP + H2O → DAMP + H+ + Diphosphate  (cytosol)
   Genes: nudB or mazG

50. 5'-nucleotidase (dAMP) (NTD6), EC 3.1.3.5, 3.1.3.89
   DAMP + H2O → Deoxyadenosine + Phosphate  (cytosol)
   Genes: umpG or yfbR or yfdR

51. Deoxyadenosine deaminase (DADA), EC 3.5.4.4
   Deoxyadenosine + H2O + H+ → Deoxyinosine + Ammonium  (cytosol)
   Genes: add

52. Deoxyadenylate kinase (DADK), EC 2.7.4.11, 2.7.4.13, 2.7.4.3
   ATP + DAMP ⇌ ADP + DADP  (cytosol)
   Genes: adk

53. Ribonucleoside-diphosphate reductase (UDP) (RNDR4), EC 1.17.4.1
   Reduced thioredoxin + UDP → DUDP + H2O + Oxidized thioredoxin  (cytosol)
   Genes: (trxA and nrdA and nrdB) or (nrdA and nrdB and trxC)

54. Nucleoside-diphosphate kinase (ATP:dUDP) (NDPK6), EC 2.7.4.6
   ATP + DUDP ⇌ ADP + DUTP  (cytosol)
   Genes: adk or ndk

55. DUTP diphosphatase (DUTPDP), EC 3.6.1.-, 3.6.1.23, 3.6.1.9
   DUTP + H2O → DUMP + H+ + Diphosphate  (cytosol)
   Genes: dut or nudI

56. Thymidylate synthase (TMDS), EC 2.1.1.45
   DUMP + 5,10-Methylenetetrahydrofolate → 7,8-Dihydrofolate + DTMP  (cytosol)
   Genes: thyA

57. 5'-nucleotidase (dTMP) (NTD5), EC 3.1.3.35, 3.1.3.89, 3.1.3.5
   DTMP + H2O → Phosphate + Thymidine  (cytosol)
   Genes: umpG or yjjG or yfbR or yfdR

58. Thymidine kinase (ATP:thymidine) (TMDK1), EC 2.7.1.145, 2.7.1.21
   ATP + Thymidine → ADP + DTMP + H+  (cytosol)
   Genes: tdk

59. DTMP kinase (DTMPK), EC 2.7.4.13, 2.7.4.12, 2.7.4.9
   ATP + DTMP ⇌ ADP + DTDP  (cytosol)
   Genes: tmk

60. Nucleoside-diphosphate kinase (ATP:dTDP) (NDPK4), EC 2.7.4.6
   ATP + DTDP ⇌ ADP + DTTP  (cytosol)
   Genes: adk or ndk

61. Nucleoside triphosphate pyrophosphorylase (dttp) (NTPP7), EC 3.6.1.19, 3.6.1.9
   DTTP + H2O → DTMP + H+ + Diphosphate  (cytosol)
   Genes: mazG or nudI or yhdE

62. RE2954 (PYK6)
   DTDP + H+ + Phosphoenolpyruvate → DTTP + Pyruvate  (cytosol)
   Genes: pykA

63. 5'-nucleotidase (dUMP) (NTD1), EC 3.1.3.5, 3.1.3.89
   DUMP + H2O → Deoxyuridine + Phosphate  (cytosol)
   Genes: umpG or yjjG or yfbR or yfdR

64. Deoxyuridine kinase (ATP:Deoxyuridine) (DURIK1), EC 2.7.1.145, 2.7.1.21
   ATP + Deoxyuridine → ADP + DUMP + H+  (cytosol)
   Genes: tdk

65. 5'-nucleotidase (CMP) (NTD4), EC 3.1.3.5, 3.1.3.91
   CMP + H2O → Cytidine + Phosphate  (cytosol)
   Genes: umpG or umpH

66. Cytidine kinase (GTP) (CYTDK2), EC 2.7.1.48, 2.7.1.213
   Cytidine + GTP → CMP + GDP + H+  (cytosol)
   Genes: udk

67. ATP:cytidine 5'-phosphotransferase (CYTDK1), EC 2.7.1.48, 2.7.1.213
   ATP + Cytidine → ADP + CMP + H+  (cytosol)
   Genes: udk

68. Cytidine deaminase (CYTD), EC 3.5.4.5
   Cytidine + H2O + H+ → Ammonium + Uridine  (cytosol)
   Genes: cdd

69. CMP nucleosidase (CMPN), EC 3.2.2.10
   CMP + H2O → Cytosine + Alpha-D-Ribose 5-phosphate  (cytosol)

70. Cytosine deaminase (CSND), EC 3.5.4.1
   Cytosine + H2O + H+ → Ammonium + Uracil  (cytosol)
   Genes: codA

71. 5'-nucleotidase (AMP) (NTD7), EC 3.1.3.5
   AMP + H2O → Adenosine + Phosphate  (cytosol)
   Genes: umpG or yfdR or yrfG or umpH

72. Adenosine deaminase (ADA), EC 3.5.4.4
   Adenosine + H2O + H+ → Inosine + Ammonium  (cytosol)
   Genes: add

73. Adenosine kinase (ADNK1), EC 2.7.1.74, 2.7.1.20
   Adenosine + ATP → ADP + AMP + H+  (cytosol)
   Genes: adk

74. Adenylate kinase (ADK1), EC 2.7.4.3
   AMP + ATP ⇌ 2 ADP  (cytosol)
   Genes: adk

75. Nucleoside-diphosphate kinase (ATP:UDP) (NDPK2), EC 2.7.4.6
   ATP + UDP ⇌ ADP + UTP  (cytosol)
   Genes: adk or ndk

76. Nucleoside triphosphate pyrophosphorylase (utp) (NTPP8), EC 3.6.1.8, 3.6.1.9
   H2O + UTP → H+ + Diphosphate + UMP  (cytosol)
   Genes: mazG or yhdE

77. Ribonucleoside-triphosphate reductase (UTP) (flavodoxin) (RNTR4c2)
   2 Flavodoxin reduced + 2 H+ + UTP → DUTP + 2 Flavodoxin semi oxidized + H2O  (cytosol)
   Genes: (fpr and fldA and nrdD and nrdG) or (fpr and fldB and nrdD and nrdG) or (fldA and nrdD) or (fldB and nrdD)

78. Nucleoside-diphosphate kinase (ATP:GDP) (NDPK1), EC 2.7.4.6
   ATP + GDP ⇌ ADP + GTP  (cytosol)
   Genes: adk or ndk

79. ADPribose diphosphatase (ADPRDP), EC 3.6.1.13
   ADPribose + H2O → AMP + 2 H+ + Alpha-D-Ribose 5-phosphate  (cytosol)
   Genes: nudE or nudF

80. AMP nucleosidase (AMPN), EC 3.2.2.4
   AMP + H2O → Adenine + Alpha-D-Ribose 5-phosphate  (cytosol)
   Genes: amn

81. Nucleoside triphosphate pyrophosphorylase (atp) (NTPP6), EC 3.6.1.8, 3.6.1.9
   ATP + H2O → AMP + H+ + Diphosphate  (cytosol)
   Genes: mazG or ycaO

82. Nicotinate-nucleotide adenylyltransferase (NNATr), EC 2.7.7.18, 2.7.7.1
   ATP + H+ + Nicotinate D-ribonucleotide ⇌ Deamino-NAD+ + Diphosphate  (cytosol)
   Genes: nadD

83. Ap5A hydrolase (AP5AH), EC 3.6.1.61
   P1,P5-Bis(5'-adenosyl) pentaphosphate + H2O → ADP + ATP + 2 H+  (cytosol)
   Genes: apaH

84. Adenylate cyclase (ADNCYC), EC 4.6.1.1
   ATP → CAMP + Diphosphate  (cytosol)
   Genes: cyaA

85. 3',5'-cyclic-nucleotide phosphodiesterase (PDE1), EC 3.1.4.53, 3.1.4.17
   CAMP + H2O → AMP + H+  (cytosol)
   Genes: dosP or cpdA

86. Nucleoside-triphosphatase (GTP) (NTP3), EC 3.6.1.5, 3.6.5.5, 3.6.1.15, 3.6.5.3, 3.6.5.1, 3.6.5.2, 3.6.5.6, 3.6.5.4
   GTP + H2O → GDP + H+ + Phosphate  (cytosol)
   Genes: rsgA or yjiA or hypB or argK or yeiR or selB or hflX

87. Adentylate kinase (GTP) (ADK3), EC 2.7.4.10, 2.7.4.4
   AMP + GTP ⇌ ADP + GDP  (cytosol)
   Genes: adk

88. Gp4G hydrolase (GP4GH)
   P1,P4-Bis(5'-guanosyl) tetraphosphate + H2O → 2 GDP + 2 H+  (cytosol)
   Genes: apaH

89. Nucleoside-triphosphatase (GTP) (periplasm) (NTP3pp), EC 3.6.1.5, 3.6.5.5, 3.6.1.15, 3.6.5.3, 3.6.5.1, 3.6.5.2, 3.6.5.6, 3.6.5.4
   GTP + H2O → GDP + H+ + Phosphate  (periplasm)
   Genes: appA

90. Cytidylate kinase (CMP) (CYTK1), EC 2.7.4.25, 2.7.4.14
   ATP + CMP ⇌ ADP + CDP  (cytosol)
   Genes: cmk

91. CDP phosphohydrolase (CDPPH), EC 3.6.1.6, 3.6.1.5
   CDP + H2O → CMP + H+ + Phosphate  (cytosol)
   Genes: yibQ

92. Ribonucleoside-diphosphate reductase (CDP) (RNDR3), EC 1.17.4.1
   CDP + Reduced thioredoxin → DCDP + H2O + Oxidized thioredoxin  (cytosol)
   Genes: (trxA and nrdA and nrdB) or (trxC and nrdA and nrdB)

93. Nucleoside-diphosphate kinase (ATP:dCDP) (NDPK7), EC 2.7.4.6
   ATP + DCDP ⇌ ADP + DCTP  (cytosol)
   Genes: adk or ndk

94. Nucleoside triphosphate pyrophosphorylase (dctp) (NTPP3), EC 3.6.1.9, 3.6.1.12, 3.6.1.65
   DCTP + H2O → DCMP + H+ + Diphosphate  (cytosol)
   Genes: nudI or mazG or nudG

95. Cytidylate kinase (dCMP) (CYTK2), EC 2.7.4.13, 2.7.4.14, 2.7.4.25
   ATP + DCMP ⇌ ADP + DCDP  (cytosol)
   Genes: cmk

96. 5'-nucleotidase (dCMP) (NTD3), EC 3.1.3.5, 3.1.3.89
   DCMP + H2O → Deoxycytidine + Phosphate  (cytosol)
   Genes: umpG or yfbR or yfdR

97. Deoxycytidine deaminase (DCYTD), EC 3.5.4.5
   Deoxycytidine + H2O + H+ → Deoxyuridine + Ammonium  (cytosol)
   Genes: cdd

98. DCTP deaminase (DCTPD), EC 3.5.4.13
   DCTP + H2O + H+ → DUTP + Ammonium  (cytosol)
   Genes: dcd

99. Nucleoside-diphosphate kinase (ATP:CDP) (NDPK3), EC 2.7.4.6
   ATP + CDP ⇌ ADP + CTP  (cytosol)
   Genes: ndk or adk

100. Nucleoside triphosphate pyrophosphorylase (ctp) (NTPP4), EC 3.6.1.8, 3.6.1.9, 3.6.1.65
   CTP + H2O → CMP + H+ + Diphosphate  (cytosol)
   Genes: nudG or mazG

101. Nucleoside-triphosphatase (CTP) (NTP5), EC 3.6.1.5, 3.6.1.15
   CTP + H2O → CDP + H+ + Phosphate  (cytosol)
   Genes: rsgA

102. Ribonucleoside-diphosphate reductase (CDP) (glutaredoxin) (RNDR3b)
   CDP + Glutaredoxin (reduced) → DCDP + Glutaredoxin (oxidized) + H2O  (cytosol)
   Genes: (grxA and nrdE and nrdF) or (nrdE and nrdF and grxC) or (nrdE and nrdF and grxB) or (nrdE and nrdF and grxD)

103. Pyruvate kinase(4) (PYK4), EC 2.7.1.40
   CDP + H+ + Phosphoenolpyruvate → CTP + Pyruvate  (cytosol)
   Genes: pykA

104. Ribonucleoside-triphosphate reductase (CTP) (flavodoxin) (RNTR3c2)
   CTP + 2 Flavodoxin reduced + 2 H+ → DCTP + 2 Flavodoxin semi oxidized + H2O  (cytosol)
   Genes: (fpr and fldA and nrdD and nrdG) or (fpr and fldB and nrdD and nrdG) or (fldB and nrdD) or (fldA and nrdD)

105. 5'-nucleotidase (dGMP) (NTD8pp), EC 3.1.3.5, 3.1.3.89
   DGMP + H2O → Deoxyguanosine + Phosphate  (periplasm)
   Genes: aphA or ushA

106. Ribonucleoside-diphosphate reductase (UDP) (glutaredoxin) (RNDR4b)
   Glutaredoxin (reduced) + UDP → DUDP + Glutaredoxin (oxidized) + H2O  (cytosol)
   Genes: (grxA and nrdE and nrdF) or (nrdE and nrdF and grxC) or (nrdE and nrdF and grxD) or (nrdE and nrdF and grxB)

107. Ribonucleoside-diphosphate reductase (ADP) (glutaredoxin) (RNDR1b)
   ADP + Glutaredoxin (reduced) → DADP + Glutaredoxin (oxidized) + H2O  (cytosol)
   Genes: (nrdE and nrdF and grxB) or (nrdE and nrdF and grxC) or (grxA and nrdE and nrdF) or (nrdE and nrdF and grxD)

108. Ribonucleoside-diphosphate reductase (GDP) (glutaredoxin) (RNDR2b)
   GDP + Glutaredoxin (reduced) → DGDP + Glutaredoxin (oxidized) + H2O  (cytosol)
   Genes: (grxA and nrdE and nrdF) or (nrdE and nrdF and grxB) or (nrdE and nrdF and grxD) or (nrdE and nrdF and grxC)

109. Nucleoside-diphosphate kinase (ATP:dGDP) (NDPK5), EC 2.7.4.6
   ATP + DGDP ⇌ ADP + DGTP  (cytosol)
   Genes: adk or ndk

110. Nucleoside triphosphate pyrophosphorylase (dgtp) (NTPP1), EC 3.6.1.-, 3.6.1.19, 3.6.1.9
   DGTP + H2O → DGMP + H+ + Diphosphate  (cytosol)
   Genes: mutT or mazG

111. Deoxyguanylate kinase (dGMP:ATP) (DGK1), EC 2.7.4.13, 2.7.4.12, 2.7.4.8
   ATP + DGMP ⇌ ADP + DGDP  (cytosol)
   Genes: gmk

112. 5'-nucleotidase (dGMP) (NTD8), EC 3.1.3.5, 3.1.3.89
   DGMP + H2O → Deoxyguanosine + Phosphate  (cytosol)
   Genes: umpG or yfbR or yrfG or yfdR

113. Nucleoside triphosphate tripolyhydrolase (NTPTP1), EC 3.1.5.1
   DGTP + H2O → Deoxyguanosine + Inorganic triphosphate  (cytosol)
   Genes: dgt

114. Guanylate cyclase (GUACYC), EC 4.6.1.2, 4.6.1.1
   GTP → 3',5'-Cyclic GMP + Diphosphate  (cytosol)

115. 3',5'-cyclic-nucleotide phosphodiesterase (PDE4), EC 3.1.4.35, 3.1.4.17
   3',5'-Cyclic GMP + H2O → GMP + H+  (cytosol)
   Genes: dosP

116. 2',3'-cyclic-nucleotide phosphodiesterase (UMP) (periplasm) (23PDE2pp), EC 3.1.4.16
   2',3'-Cyclic UMP + H2O → 3 UMP + H+  (periplasm)
   Genes: cpdB

117. 3'-nucleotidase (UMP) (periplasm) (3NTD2pp), EC 3.1.3.6
   3 UMP + H2O → Phosphate + Uridine  (periplasm)
   Genes: cpdB or phoA

118. 2',3'-cyclic-nucleotide phosphodiesterase (CMP) (periplasm) (23PDE4pp), EC 3.1.4.16
   2',3'-Cyclic CMP + H2O → 3 CMP + H+  (periplasm)
   Genes: cpdB

119. 3'-nucleotidase (CMP) (periplasm) (3NTD4pp), EC 3.1.3.6
   3 CMP + H2O → Cytidine + Phosphate  (periplasm)
   Genes: cpdB or phoA or phoA

120. 2',3'-cyclic-nucleotide phosphodiesterase (GMP) (periplasm) (23PDE9pp), EC 3.1.4.16
   2',3'-Cyclic GMP + H2O → Guanosine 3 phosphate + H+  (periplasm)
   Genes: cpdB

121. 3'-nucleotidase (GMP) (periplasm) (3NTD9pp), EC 3.1.3.6
   Guanosine 3 phosphate + H2O → Guanosine + Phosphate  (periplasm)
   Genes: cpdB or phoA

122. ATP amine hydrolysis (spontaneous) (ATPHs), EC 3.5.4.17, 3.5.4.18
   ATP + H2O + H+ → ITP + Ammonium  (cytosol)
   Genes: none (spontaneous)

123. Adentylate kinase (ITP) (ADK4)
   AMP + ITP ⇌ ADP + IDP  (cytosol)
   Genes: adk

124. Nucleoside triphosphate pyrophosphorylase (itp) (NTPP9), EC 3.6.1.8, 3.6.1.-, 3.6.1.9
   H2O + ITP → H+ + IMP + Diphosphate  (cytosol)
   Genes: rdgB

125. Nucleoside-triphosphatase (ITP) (NTP10), EC 3.6.1.5
   H2O + ITP → H+ + IDP + Phosphate  (cytosol)
   Genes: rsgA or yjjX

126. GTP amine hydrolysis (spontaneous) (GTPHs)
   GTP + H2O + H+ → Ammonium + XTP  (cytosol)
   Genes: none (spontaneous)

127. Nucleoside triphosphate pyrophosphorylase (xtp) (NTPP11), EC 3.6.1.66, 3.6.1.-
   H2O + XTP → H+ + Diphosphate + Xanthosine 5'-phosphate  (cytosol)
   Genes: rdgB

128. Nucleoside-triphosphatase (XTP) (NTP12), EC 3.6.1
   H2O + XTP → H+ + Phosphate + XDP  (cytosol)
   Genes: yjjX

129. 5'-nucleotidase (XMP) (NTD10pp), EC 3.1.3.5
   H2O + Xanthosine 5'-phosphate → Phosphate + Xanthosine  (periplasm)
   Genes: aphA or ushA

130. 5'-nucleotidase (dUMP) (NTD1pp), EC 3.1.3.5, 3.1.3.89
   DUMP + H2O → Deoxyuridine + Phosphate  (periplasm)
   Genes: ushA or aphA

131. 5'-nucleotidase (UMP) (NTD2pp), EC 3.1.3.5
   H2O + UMP → Phosphate + Uridine  (periplasm)
   Genes: aphA or ushA or phoA

132. 5'-nucleotidase (dCMP) (NTD3pp), EC 3.1.3.5, 3.1.3.89
   DCMP + H2O → Deoxycytidine + Phosphate  (periplasm)
   Genes: ushA or aphA

133. 5'-nucleotidase (CMP) (NTD4pp), EC 3.1.3.5, 3.1.3.91
   CMP + H2O → Cytidine + Phosphate  (periplasm)
   Genes: ushA or aphA or phoA

134. 5'-nucleotidase (dTMP) (NTD5pp), EC 3.1.3.35, 3.1.3.89, 3.1.3.5
   DTMP + H2O → Phosphate + Thymidine  (periplasm)
   Genes: aphA or ushA

135. 5'-nucleotidase (dAMP) (NTD6pp), EC 3.1.3.5, 3.1.3.89
   DAMP + H2O → Deoxyadenosine + Phosphate  (periplasm)
   Genes: ushA or aphA

136. 5'-nucleotidase (AMP) (NTD7pp), EC 3.1.3.5
   AMP + H2O → Adenosine + Phosphate  (periplasm)
   Genes: ushA or aphA or phoA

137. 5'-nucleotidase (GMP) (NTD9pp), EC 3.1.3.5
   GMP + H2O → Guanosine + Phosphate  (periplasm)
   Genes: ushA or aphA or phoA

138. 5'-nucleotidase (dIMP) (periplasm) (NTD12pp)
   DIMP C10H12N4O7P + H2O → Deoxyinosine + Phosphate  (periplasm)
   Genes: ushA or aphA

139. 2',3'-cyclic-nucleotide phosphodiesterase (AMP) (periplasm) (23PDE7pp), EC 3.1.4.16
   2',3'-Cyclic AMP + H2O → 3 AMP + H+  (periplasm)
   Genes: cpdB

140. 3'-nucleotidase (AMP) (periplasm) (3NTD7pp), EC 3.1.3.6
   3 AMP + H2O → Adenosine + Phosphate  (periplasm)
   Genes: cpdB or phoA

141. Ribonucleoside-diphosphate reductase (GDP) (RNDR2), EC 1.17.4.1
   GDP + Reduced thioredoxin → DGDP + H2O + Oxidized thioredoxin  (cytosol)
   Genes: (trxA and nrdA and nrdB) or (trxC and nrdA and nrdB)

142. 5'-nucleotidase (IMP) (NTD11pp), EC 3.1.3.5, 3.1.3.99
   H2O + IMP → Inosine + Phosphate  (periplasm)
   Genes: ushA or aphA

143. Diguanylate cyclase (DGUNC)
   2 GTP → Cyclic diguanosine monophosphate + 2 Diphosphate  (cytosol)
   Genes: ydaM or yeaP or dgcZ or ycdT or dosC

144. Linear diguanylate phosphodiesterase (LDGUNPD)
   5-Phosphoguanylyl(3->5)guanosine + H2O → 2 GMP + H+  (cytosol)
   Genes: gmr

145. Ribonucleoside-triphosphate reductase (ATP) (flavodoxin) (RNTR1c2)
   ATP + 2 Flavodoxin reduced + 2 H+ → DATP + 2 Flavodoxin semi oxidized + H2O  (cytosol)
   Genes: (fpr and fldA and nrdD and nrdG) or (fpr and fldB and nrdD and nrdG) or (fldA and nrdD) or (fldB and nrdD)

146. Ribonucleoside-triphosphate reductase (GTP) (flavodoxin) (RNTR2c2)
   2 Flavodoxin reduced + GTP + 2 H+ → DGTP + 2 Flavodoxin semi oxidized + H2O  (cytosol)
   Genes: (fpr and fldB and nrdD and nrdG) or (fldB and nrdD) or (fpr and fldA and nrdD and nrdG) or (fldA and nrdD)

147. Ap4A synthetase (AP4AS), EC 2.7.7
   2 ATP + H+ → P1,P4-Bis(5'-adenosyl) tetraphosphate + Diphosphate  (cytosol)
   Genes: lysU

148. Ap4A hydrolase (AP4AH), EC 3.6.1.41
   P1,P4-Bis(5'-adenosyl) tetraphosphate + H2O → 2 ADP + 2 H+  (cytosol)
   Genes: apaH

149. Pyruvate kinase(2) (PYK2), EC 2.7.1.40
   H+ + Phosphoenolpyruvate + UDP → Pyruvate + UTP  (cytosol)
   Genes: pykA

150. Pyruvate kinase(3) (PYK3), EC 2.7.1.40
   GDP + H+ + Phosphoenolpyruvate → GTP + Pyruvate  (cytosol)
   Genes: pykA